AGORA 1.03 Enterococcus faecalis OG1RF, ATCC 47077: Aminosugar metabolism
Organism: Enterococcus faecalis OG1RF, ATCC 47077
13 reactions and 19 genes.

- N,N-diacetylchitobiose + Water <=> 2 N-acetyl-D-glucosamine in the cytosol. Hexosaminidase (EC 3.2.1.52), encoded by 474186.10.peg.104.
- N-acetyl-D-glucosamine + ATP => N-acetyl-D-glucosamine 6-phosphate(2-) + ADP + proton in the cytosol. N-Acetylglucosamine Kinase (EC 2.7.1.59), no gene assigned.
- N-acetyl-D-glucosamine 6-phosphate(2-) + Water => acetate + D-Glucosamine 6-phosphate in the cytosol. N-Acetylglucosamine-6-Phosphate Deacetylase (EC 3.5.1.25), encoded by 474186.10.peg.2287 or 474186.10.peg.2288 or 474186.10.peg.1066.
- D-Glucosamine 6-phosphate + Water => D-Fructose 6-phosphate + Ammonium in the cytosol. Glucosamine-6-Phosphate Deaminase (EC 3.5.99.6), encoded by 474186.10.peg.331 or 474186.10.peg.346.
- D-Fructose 6-phosphate + L-glutamine => D-Glucosamine 6-phosphate + L-glutamate(1-) in the cytosol. Glutamine-Fructose-6-Phosphate Transaminase (EC 2.6.1.16), encoded by 474186.10.peg.1583 or 474186.10.peg.1584 or 474186.10.peg.1660.
- N-acetyl-D-mannosamine 6-phosphate(2-) <=> N-acetyl-D-glucosamine 6-phosphate(2-) in the cytosol. N-acetylmannosamine 6-phosphate epimerase (EC 5.1.3.9), encoded by 474186.10.peg.61.
- N-Acetyl-D-glucosamine 1-phosphate + proton + UTP => Diphosphate + UDP-N-acetyl-alpha-D-glucosamine(2-) in the cytosol. UDP-N-Acetylglucosamine Diphosphorylase (EC 2.7.7.23), encoded by 474186.10.peg.53.
- UDP-N-acetyl-alpha-D-glucosamine(2-) <=> UDP-N-acetyl-D-mannosamine in the cytosol. UDP-N-acetylglucosamine 2-epimerase (EC 5.1.3.14), encoded by 474186.10.peg.2191.
- UDP-N-acetyl-D-mannosamine + Undecaprenyl diphospho N-acetyl-glucosamine <=> N-Acetyl-beta-D-mannosaminyl-1,4-N-acetyl-D- glucosaminyldiphosphoundecaprenol + proton + UDP in the cytosol. beta-1,4-N-acetylmannosaminyltransferase, no gene assigned.
- Water + UDP-N-acetyl-alpha-D-glucosamine(2-) <=> N-acetyl-D-mannosamine + proton + UDP in the cytosol. UDP-N-acetyl-D-glucosamine 2-epimerase (Hydrolysis) (EC 3.2.1.183, 5.1.3.14, 5.1.3.7), encoded by 474186.10.peg.2191.
- N-acetyl-D-mannosamine + ATP => N-acetyl-D-mannosamine 6-phosphate(2-) + ADP + proton in the cytosol. N-Acetyl-D-Mannosamine Kinase (EC 2.7.1.60), encoded by 474186.10.peg.1549.
- UDP-N-acetyl-alpha-D-glucosamine(2-) <=> UDP-N-acetyl-D-galactosamine(2-) in the cytosol. UDP-N-Acetylglucosamine 4-Epimerase (EC 5.1.3.2, 5.1.3.7), encoded by 474186.10.peg.833 or 474186.10.peg.1676 or 474186.10.peg.2115 or 474186.10.peg.373.
- Phosphoenolpyruvate + UDP-N-acetyl-alpha-D-glucosamine(2-) <=> hydrogenphosphate + UDP-N-acetyl-3-O-(1-carboxyvinyl)-D-glucosamine in the cytosol. UDP-N-acetylglucosamine 1-carboxyvinyltransferase (EC 2.5.1.7), encoded by 474186.10.peg.929 or 474186.10.peg.1953.

Genes: 474186.10.peg.2287, 474186.10.peg.2288, 474186.10.peg.1066, 474186.10.peg.104, 474186.10.peg.61, 474186.10.peg.1549, 474186.10.peg.331, 474186.10.peg.346, 474186.10.peg.1583, 474186.10.peg.1584, 474186.10.peg.1660, 474186.10.peg.2191, 474186.10.peg.833, 474186.10.peg.1676, 474186.10.peg.2115, 474186.10.peg.373, 474186.10.peg.929, 474186.10.peg.1953, 474186.10.peg.53